A KEGG organism pathway
Organism: Campylobacter jejuni subsp. jejuni IA3902 (Prokaryotes > Bacteria > Campylobacterota > Campylobacter)
Derived from the reference map by orthology, which does not show that the pathway is active here.

[Reaction sequence 1]
1. L-Serine => O-Acetyl-L-serine. L-Serine + Acetyl-CoA <=> O-Acetyl-L-serine + CoA (R00586, EC 2.3.1.30). Catalysed by serine O-acetyltransferase: cysE (CJSA_0719).
2. O-Acetyl-L-serine + Hydrogen sulfide => L-Cysteine. O-Acetyl-L-serine + Hydrogen sulfide <=> L-Cysteine + Acetate (R00897, EC 2.5.1.47). Catalysed by cysteine synthase: cysM (CJSA_0857).

[Further reactions]
Sulfate <=> Adenylyl sulfate. ATP + Sulfate <=> Diphosphate + Adenylyl sulfate (R00529, EC 2.7.7.4). Catalysed by sulfate adenylyltransferase: CJSA_1521.
3'-Phosphoadenylyl sulfate => Adenylyl sulfate. 3'-Phosphoadenylyl sulfate + H2O <=> Adenylyl sulfate + Orthophosphate (R00508, EC 3.1.3.7). Catalysed by 3'(2'), 5'-bisphosphate nucleotidase: cysQ (CJSA_1591).

The pathway described above: Sulfur metabolism - Campylobacter jejuni subsp. jejuni IA3902
KEGG pathway cji00920
Class: Metabolism > Energy metabolism

[Modules complete in this genome]
Cysteine biosynthesis, serine => cysteine (M00021)
